A KEGG organism pathway
Organism: Cupriavidus metallidurans (Prokaryotes > Bacteria > Betaproteobacteria > Cupriavidus)
Genes are placed on KEGG's reference pathway by orthology. The organism may not use every step.

Reaction sequence 1
1. Acetyl-[acyl-carrier protein] + Malonyl-[acyl-carrier protein] => Acetoacetyl-[acp]. Acetyl-[acyl-carrier protein] + Malonyl-[acyl-carrier protein] <=> Acetoacetyl-[acp] + CO2 + Acyl-carrier protein (R04355, EC 2.3.1.179, 2.3.1.41). Catalysed by 3-oxoacyl-[acyl-carrier-protein] synthase I: Rmet_4389; 3-oxoacyl-[acyl-carrier-protein] synthase II: fabF (Rmet_2426), fabB (Rmet_4392).
2. Acetoacetyl-[acp] => (3R)-3-Hydroxybutanoyl-[acyl-carrier protein]. (3R)-3-Hydroxybutanoyl-[acyl-carrier protein] + NADP+ <=> Acetoacetyl-[acp] + NADPH + H+ (R04533, EC 1.1.1.100). Catalysed by 3-oxoacyl-[acyl-carrier protein] reductase: tsaC (Rmet_0675), Rmet_0791, fabG (Rmet_2428), fabG (Rmet_2526), Rmet_2533, fabG (Rmet_3057), Rmet_3874, fabG (Rmet_4391), Rmet_4544, fabG (Rmet_5028), Rmet_5524, Rmet_5825.
3. (3R)-3-Hydroxybutanoyl-[acyl-carrier protein] => But-2-enoyl-[acyl-carrier protein]. (3R)-3-Hydroxybutanoyl-[acyl-carrier protein] <=> But-2-enoyl-[acyl-carrier protein] + H2O (R04428, EC 4.2.1.59). Catalysed by 3-hydroxyacyl-[acyl-carrier-protein] dehydratase: fabZ (Rmet_1446), fabA (Rmet_4513).
4. But-2-enoyl-[acyl-carrier protein] => Butyryl-[acp]. Butyryl-[acp] + NAD+ <=> But-2-enoyl-[acyl-carrier protein] + NADH + H+ (R04429, EC 1.3.1.9). Catalysed by enoyl-[acyl-carrier protein] reductase I: fabI (Rmet_0565), fabI (Rmet_2147). Alternatively: Butyryl-[acp] + NADP+ <=> But-2-enoyl-[acyl-carrier protein] + NADPH + H+ (R04430, EC 1.3.1.10). Catalysed by enoyl-[acyl-carrier protein] reductase I: fabI.
5. Butyryl-[acp] + Malonyl-[acyl-carrier protein] => 3-Oxohexanoyl-[acp]. Butyryl-[acp] + Malonyl-[acyl-carrier protein] <=> 3-Oxohexanoyl-[acp] + CO2 + Acyl-carrier protein (R04952, EC 2.3.1.179, 2.3.1.41). Catalysed by 3-oxoacyl-[acyl-carrier-protein] synthase I: Rmet_4389; 3-oxoacyl-[acyl-carrier-protein] synthase II: fabF, fabB.
6. 3-Oxohexanoyl-[acp] => (3R)-3-Hydroxyhexanoyl-[acyl-carrier protein]. (3R)-3-Hydroxyhexanoyl-[acyl-carrier protein] + NADP+ <=> 3-Oxohexanoyl-[acp] + NADPH + H+ (R04953, EC 1.1.1.100). Catalysed by 3-oxoacyl-[acyl-carrier protein] reductase: tsaC, Rmet_0791, fabG, Rmet_2533, Rmet_3874, Rmet_4544, Rmet_5524, Rmet_5825.
7. (3R)-3-Hydroxyhexanoyl-[acyl-carrier protein] => trans-Hex-2-enoyl-[acp]. (3R)-3-Hydroxyhexanoyl-[acyl-carrier protein] <=> trans-Hex-2-enoyl-[acp] + H2O (R04954, EC 4.2.1.59). Catalysed by 3-hydroxyacyl-[acyl-carrier-protein] dehydratase: fabZ, fabA.
8. trans-Hex-2-enoyl-[acp] => Hexanoyl-[acp]. Hexanoyl-[acp] + NAD+ <=> trans-Hex-2-enoyl-[acp] + NADH + H+ (R04955, EC 1.3.1.9). Catalysed by enoyl-[acyl-carrier protein] reductase I: fabI. Alternatively: Hexanoyl-[acp] + NADP+ <=> trans-Hex-2-enoyl-[acp] + NADPH + H+ (R04956, EC 1.3.1.10). Catalysed by enoyl-[acyl-carrier protein] reductase I: fabI.
9. Hexanoyl-[acp] + Malonyl-[acyl-carrier protein] => 3-Oxooctanoyl-[acp]. Hexanoyl-[acp] + Malonyl-[acyl-carrier protein] <=> 3-Oxooctanoyl-[acp] + CO2 + Acyl-carrier protein (R04957, EC 2.3.1.179, 2.3.1.41). Catalysed by 3-oxoacyl-[acyl-carrier-protein] synthase I: Rmet_4389; 3-oxoacyl-[acyl-carrier-protein] synthase II: fabF, fabB.
10. 3-Oxooctanoyl-[acp] => (3R)-3-Hydroxyoctanoyl-[acyl-carrier protein]. (3R)-3-Hydroxyoctanoyl-[acyl-carrier protein] + NADP+ <=> 3-Oxooctanoyl-[acp] + NADPH + H+ (R04536, EC 1.1.1.100). Catalysed by 3-oxoacyl-[acyl-carrier protein] reductase: tsaC, Rmet_0791, fabG, Rmet_2533, Rmet_3874, Rmet_4544, Rmet_5524, Rmet_5825.
11. (3R)-3-Hydroxyoctanoyl-[acyl-carrier protein] => trans-Oct-2-enoyl-[acp]. (3R)-3-Hydroxyoctanoyl-[acyl-carrier protein] <=> trans-Oct-2-enoyl-[acp] + H2O (R04537, EC 4.2.1.59). Catalysed by 3-hydroxyacyl-[acyl-carrier-protein] dehydratase: fabZ, fabA.
12. trans-Oct-2-enoyl-[acp] => Octanoyl-[acp]. Octanoyl-[acp] + NAD+ <=> trans-Oct-2-enoyl-[acp] + NADH + H+ (R04958, EC 1.3.1.9). Catalysed by enoyl-[acyl-carrier protein] reductase I: fabI. Alternatively: Octanoyl-[acp] + NADP+ <=> trans-Oct-2-enoyl-[acp] + NADPH + H+ (R04959, EC 1.3.1.10). Catalysed by enoyl-[acyl-carrier protein] reductase I: fabI.
13. Octanoyl-[acp] + Malonyl-[acyl-carrier protein] => 3-Oxodecanoyl-[acp]. Octanoyl-[acp] + Malonyl-[acyl-carrier protein] <=> 3-Oxodecanoyl-[acp] + CO2 + Acyl-carrier protein (R04960, EC 2.3.1.179, 2.3.1.41). Catalysed by 3-oxoacyl-[acyl-carrier-protein] synthase I: Rmet_4389; 3-oxoacyl-[acyl-carrier-protein] synthase II: fabF, fabB.
14. 3-Oxodecanoyl-[acp] => (3R)-3-Hydroxydecanoyl-[acyl-carrier protein]. (3R)-3-Hydroxydecanoyl-[acyl-carrier protein] + NADP+ <=> 3-Oxodecanoyl-[acp] + NADPH (R04534, EC 1.1.1.100). Catalysed by 3-oxoacyl-[acyl-carrier protein] reductase: tsaC, Rmet_0791, fabG, Rmet_2533, Rmet_3874, Rmet_4544, Rmet_5524, Rmet_5825.
15. (3R)-3-Hydroxydecanoyl-[acyl-carrier protein] => trans-Dec-2-enoyl-[acp]. (3R)-3-Hydroxydecanoyl-[acyl-carrier protein] <=> trans-Dec-2-enoyl-[acp] + H2O (R04535, EC 4.2.1.59). Catalysed by 3-hydroxyacyl-[acyl-carrier-protein] dehydratase: fabZ, fabA.
16. trans-Dec-2-enoyl-[acp] => Decanoyl-[acp]. Decanoyl-[acp] + NAD+ <=> trans-Dec-2-enoyl-[acp] + NADH + H+ (R04961, EC 1.3.1.9). Catalysed by enoyl-[acyl-carrier protein] reductase I: fabI. Alternatively: Decanoyl-[acp] + NADP+ <=> trans-Dec-2-enoyl-[acp] + NADPH + H+ (R04962, EC 1.3.1.10). Catalysed by enoyl-[acyl-carrier protein] reductase I: fabI.
17. Decanoyl-[acp] + Malonyl-[acyl-carrier protein] => 3-Oxododecanoyl-[acp]. Decanoyl-[acp] + Malonyl-[acyl-carrier protein] <=> 3-Oxododecanoyl-[acp] + CO2 + Acyl-carrier protein (R04963, EC 2.3.1.179, 2.3.1.41). Catalysed by 3-oxoacyl-[acyl-carrier-protein] synthase I: Rmet_4389; 3-oxoacyl-[acyl-carrier-protein] synthase II: fabF, fabB.
18. 3-Oxododecanoyl-[acp] => (3R)-3-Hydroxydodecanoyl-[acyl-carrier protein]. (3R)-3-Hydroxydodecanoyl-[acyl-carrier protein] + NADP+ <=> 3-Oxododecanoyl-[acp] + NADPH + H+ (R04964, EC 1.1.1.100). Catalysed by 3-oxoacyl-[acyl-carrier protein] reductase: tsaC, Rmet_0791, fabG, Rmet_2533, Rmet_3874, Rmet_4544, Rmet_5524, Rmet_5825.
19. (3R)-3-Hydroxydodecanoyl-[acyl-carrier protein] => trans-Dodec-2-enoyl-[acp]. (3R)-3-Hydroxydodecanoyl-[acyl-carrier protein] <=> trans-Dodec-2-enoyl-[acp] + H2O (R04965, EC 4.2.1.59). Catalysed by 3-hydroxyacyl-[acyl-carrier-protein] dehydratase: fabZ, fabA.
20. trans-Dodec-2-enoyl-[acp] => Dodecanoyl-[acyl-carrier protein]. Dodecanoyl-[acyl-carrier protein] + NAD+ <=> trans-Dodec-2-enoyl-[acp] + NADH + H+ (R04724, EC 1.3.1.9). Catalysed by enoyl-[acyl-carrier protein] reductase I: fabI. Alternatively: Dodecanoyl-[acyl-carrier protein] + NADP+ <=> trans-Dodec-2-enoyl-[acp] + NADPH + H+ (R04725, EC 1.3.1.10). Catalysed by enoyl-[acyl-carrier protein] reductase I: fabI.
21. Dodecanoyl-[acyl-carrier protein] + Malonyl-[acyl-carrier protein] => 3-Oxotetradecanoyl-[acp]. Dodecanoyl-[acyl-carrier protein] + Malonyl-[acyl-carrier protein] <=> 3-Oxotetradecanoyl-[acp] + CO2 + Acyl-carrier protein (R04726, EC 2.3.1.179, 2.3.1.41). Catalysed by 3-oxoacyl-[acyl-carrier-protein] synthase I: Rmet_4389; 3-oxoacyl-[acyl-carrier-protein] synthase II: fabF, fabB.
22. 3-Oxotetradecanoyl-[acp] => (3R)-3-Hydroxytetradecanoyl-[acyl-carrier protein]. (3R)-3-Hydroxytetradecanoyl-[acyl-carrier protein] + NADP+ <=> 3-Oxotetradecanoyl-[acp] + NADPH + H+ (R04566, EC 1.1.1.100). Catalysed by 3-oxoacyl-[acyl-carrier protein] reductase: tsaC, Rmet_0791, fabG, Rmet_2533, Rmet_3874, Rmet_4544, Rmet_5524, Rmet_5825.
23. (3R)-3-Hydroxytetradecanoyl-[acyl-carrier protein] => trans-Tetradec-2-enoyl-[acp]. (3R)-3-Hydroxytetradecanoyl-[acyl-carrier protein] <=> trans-Tetradec-2-enoyl-[acp] + H2O (R04568, EC 4.2.1.59). Catalysed by 3-hydroxyacyl-[acyl-carrier-protein] dehydratase: fabZ, fabA.
24. trans-Tetradec-2-enoyl-[acp] => Tetradecanoyl-[acp]. Tetradecanoyl-[acp] + NAD+ <=> trans-Tetradec-2-enoyl-[acp] + NADH + H+ (R04966, EC 1.3.1.9). Catalysed by enoyl-[acyl-carrier protein] reductase I: fabI. Alternatively: Tetradecanoyl-[acp] + NADP+ <=> trans-Tetradec-2-enoyl-[acp] + NADPH + H+ (R04967, EC 1.3.1.10). Catalysed by enoyl-[acyl-carrier protein] reductase I: fabI.
25. Tetradecanoyl-[acp] + Malonyl-[acyl-carrier protein] => 3-Oxohexadecanoyl-[acp]. Tetradecanoyl-[acp] + Malonyl-[acyl-carrier protein] <=> 3-Oxohexadecanoyl-[acp] + CO2 + Acyl-carrier protein (R04968, EC 2.3.1.179, 2.3.1.41). Catalysed by 3-oxoacyl-[acyl-carrier-protein] synthase I: Rmet_4389; 3-oxoacyl-[acyl-carrier-protein] synthase II: fabF, fabB.
26. 3-Oxohexadecanoyl-[acp] => (3R)-3-Hydroxypalmitoyl-[acyl-carrier protein]. (3R)-3-Hydroxypalmitoyl-[acyl-carrier protein] + NADP+ <=> 3-Oxohexadecanoyl-[acp] + NADPH + H+ (R04543, EC 1.1.1.100). Catalysed by 3-oxoacyl-[acyl-carrier protein] reductase: tsaC, Rmet_0791, fabG, Rmet_2533, Rmet_3874, Rmet_4544, Rmet_5524, Rmet_5825.
27. (3R)-3-Hydroxypalmitoyl-[acyl-carrier protein] => trans-Hexadec-2-enoyl-[acp]. (3R)-3-Hydroxypalmitoyl-[acyl-carrier protein] <=> trans-Hexadec-2-enoyl-[acp] + H2O (R04544, EC 4.2.1.59). Catalysed by 3-hydroxyacyl-[acyl-carrier-protein] dehydratase: fabZ, fabA.
28. trans-Hexadec-2-enoyl-[acp] => Hexadecanoyl-[acp]. Hexadecanoyl-[acp] + NAD+ <=> trans-Hexadec-2-enoyl-[acp] + NADH + H+ (R04969, EC 1.3.1.9). Catalysed by enoyl-[acyl-carrier protein] reductase I: fabI. Alternatively: Hexadecanoyl-[acp] + NADP+ <=> trans-Hexadec-2-enoyl-[acp] + NADPH + H+ (R04970, EC 1.3.1.10). Catalysed by enoyl-[acyl-carrier protein] reductase I: fabI.

Reaction sequence 2
1. Palmitoyl-CoA => trans-Hexadec-2-enoyl-CoA. Palmitoyl-CoA + FAD <=> trans-Hexadec-2-enoyl-CoA + FADH2 (R01279, EC 1.3.8.7, 1.3.8.8). Catalysed by acyl-CoA dehydrogenase: Rmet_0845, Rmet_0968, Rmet_1814, Rmet_2199, ivd (Rmet_2530), ivd1 (Rmet_2531), Rmet_3412, Rmet_3899, Rmet_4075, Rmet_4410, acdA (Rmet_4458), Rmet_4574, Rmet_4575, Rmet_4613, Rmet_5143, Rmet_5357, Rmet_5358, Rmet_5507, Rmet_5837; long-chain-acyl-CoA dehydrogenase: Rmet_5024, Rmet_5152, Rmet_5437.
2. trans-Hexadec-2-enoyl-CoA <=> (S)-3-Hydroxyhexadecanoyl-CoA. (S)-3-Hydroxyhexadecanoyl-CoA <=> trans-Hexadec-2-enoyl-CoA + H2O (R04738, EC 4.2.1.17). Catalysed by enoyl-CoA hydratase: paaF (Rmet_3162); 3-hydroxyacyl-CoA dehydrogenase / enoyl-CoA hydratase / 3-hydroxybutyryl-CoA epimerase: Rmet_5511.
3. (S)-3-Hydroxyhexadecanoyl-CoA <=> 3-Oxopalmitoyl-CoA. (S)-3-Hydroxyhexadecanoyl-CoA + NAD+ <=> 3-Oxopalmitoyl-CoA + NADH + H+ (R04737, EC 1.1.1.35). Catalysed by 3-hydroxyacyl-CoA dehydrogenase / enoyl-CoA hydratase / 3-hydroxybutyryl-CoA epimerase: Rmet_5511; 3-hydroxyacyl-CoA dehydrogenase: Rmet_0386, fadB (Rmet_1855), fadB (Rmet_4582), fadB1 (Rmet_5110).
4. 3-Oxopalmitoyl-CoA <=> Tetradecanoyl-CoA + Acetyl-CoA. Tetradecanoyl-CoA + Acetyl-CoA <=> CoA + 3-Oxopalmitoyl-CoA (R03991, EC 2.3.1.16). Catalysed by acetyl-CoA acyltransferase: atoB (Rmet_1853), paaE (Rmet_5156), Rmet_5432, fadA (Rmet_0387).
5. Tetradecanoyl-CoA => trans-Tetradec-2-enoyl-CoA. Tetradecanoyl-CoA + FAD <=> trans-Tetradec-2-enoyl-CoA + FADH2 (R03990, EC 1.3.8.7, 1.3.8.8). Catalysed by acyl-CoA dehydrogenase: Rmet_0845, Rmet_0968, Rmet_1814, Rmet_2199, ivd, ivd1, Rmet_3412, Rmet_3899, Rmet_4075, Rmet_4410, acdA, Rmet_4574, Rmet_4575, Rmet_4613, Rmet_5143, Rmet_5357, Rmet_5358, Rmet_5507, Rmet_5837; long-chain-acyl-CoA dehydrogenase: Rmet_5024, Rmet_5152, Rmet_5437.
6. trans-Tetradec-2-enoyl-CoA <=> (S)-3-Hydroxytetradecanoyl-CoA. (S)-3-Hydroxytetradecanoyl-CoA <=> trans-Tetradec-2-enoyl-CoA + H2O (R04740, EC 4.2.1.17). Catalysed by enoyl-CoA hydratase: paaF; 3-hydroxyacyl-CoA dehydrogenase / enoyl-CoA hydratase / 3-hydroxybutyryl-CoA epimerase: Rmet_5511.
7. (S)-3-Hydroxytetradecanoyl-CoA <=> 3-Oxotetradecanoyl-CoA. (S)-3-Hydroxytetradecanoyl-CoA + NAD+ <=> 3-Oxotetradecanoyl-CoA + NADH (R04739, EC 1.1.1.35). Catalysed by 3-hydroxyacyl-CoA dehydrogenase / enoyl-CoA hydratase / 3-hydroxybutyryl-CoA epimerase: Rmet_5511; 3-hydroxyacyl-CoA dehydrogenase: Rmet_0386, fadB, fadB1.
8. 3-Oxotetradecanoyl-CoA <=> Lauroyl-CoA + Acetyl-CoA. Lauroyl-CoA + Acetyl-CoA <=> CoA + 3-Oxotetradecanoyl-CoA (R03858, EC 2.3.1.16). Catalysed by acetyl-CoA acyltransferase: atoB, paaE, Rmet_5432, fadA.
9. Lauroyl-CoA => 2-trans-Dodecenoyl-CoA. Lauroyl-CoA + FAD <=> 2-trans-Dodecenoyl-CoA + FADH2 (R03857, EC 1.3.8.7, 1.3.8.8). Catalysed by acyl-CoA dehydrogenase: Rmet_0845, Rmet_0968, Rmet_1814, Rmet_2199, ivd, ivd1, Rmet_3412, Rmet_3899, Rmet_4075, Rmet_4410, acdA, Rmet_4574, Rmet_4575, Rmet_4613, Rmet_5143, Rmet_5357, Rmet_5358, Rmet_5507, Rmet_5837; long-chain-acyl-CoA dehydrogenase: Rmet_5024, Rmet_5152, Rmet_5437.
10. 2-trans-Dodecenoyl-CoA <=> (S)-3-Hydroxydodecanoyl-CoA. (S)-3-Hydroxydodecanoyl-CoA <=> 2-trans-Dodecenoyl-CoA + H2O (R04170, EC 4.2.1.17). Catalysed by enoyl-CoA hydratase: paaF; 3-hydroxyacyl-CoA dehydrogenase / enoyl-CoA hydratase / 3-hydroxybutyryl-CoA epimerase: Rmet_5511.
11. (S)-3-Hydroxydodecanoyl-CoA <=> 3-Oxododecanoyl-CoA. (S)-3-Hydroxydodecanoyl-CoA + NAD+ <=> 3-Oxododecanoyl-CoA + NADH + H+ (R04741, EC 1.1.1.35). Catalysed by 3-hydroxyacyl-CoA dehydrogenase / enoyl-CoA hydratase / 3-hydroxybutyryl-CoA epimerase: Rmet_5511; 3-hydroxyacyl-CoA dehydrogenase: Rmet_0386, fadB, fadB1.
12. 3-Oxododecanoyl-CoA <=> Decanoyl-CoA + Acetyl-CoA. Decanoyl-CoA + Acetyl-CoA <=> CoA + 3-Oxododecanoyl-CoA (R04742, EC 2.3.1.16). Catalysed by acetyl-CoA acyltransferase: atoB, paaE, Rmet_5432, fadA.
13. Decanoyl-CoA => trans-Dec-2-enoyl-CoA. Decanoyl-CoA + FAD <=> trans-Dec-2-enoyl-CoA + FADH2 (R04754, EC 1.3.8.7, 1.3.8.8). Catalysed by acyl-CoA dehydrogenase: Rmet_0845, Rmet_0968, Rmet_1814, Rmet_2199, ivd, ivd1, Rmet_3412, Rmet_3899, Rmet_4075, Rmet_4410, acdA, Rmet_4574, Rmet_4575, Rmet_4613, Rmet_5143, Rmet_5357, Rmet_5358, Rmet_5507, Rmet_5837; long-chain-acyl-CoA dehydrogenase: Rmet_5024, Rmet_5152, Rmet_5437.
14. trans-Dec-2-enoyl-CoA <=> (S)-Hydroxydecanoyl-CoA. (S)-Hydroxydecanoyl-CoA <=> trans-Dec-2-enoyl-CoA + H2O (R04744, EC 4.2.1.17). Catalysed by enoyl-CoA hydratase: paaF; 3-hydroxyacyl-CoA dehydrogenase / enoyl-CoA hydratase / 3-hydroxybutyryl-CoA epimerase: Rmet_5511.
15. (S)-Hydroxydecanoyl-CoA <=> 3-Oxodecanoyl-CoA. (S)-Hydroxydecanoyl-CoA + NAD+ <=> 3-Oxodecanoyl-CoA + NADH + H+ (R04743, EC 1.1.1.35). Catalysed by 3-hydroxyacyl-CoA dehydrogenase: Rmet_0386, fadB, fadB1.
16. 3-Oxodecanoyl-CoA <=> Octanoyl-CoA + Acetyl-CoA. Octanoyl-CoA + Acetyl-CoA <=> CoA + 3-Oxodecanoyl-CoA (R03778, EC 2.3.1.16). Catalysed by acetyl-CoA acyltransferase: atoB, paaE, Rmet_5432, fadA.
17. Octanoyl-CoA => trans-Oct-2-enoyl-CoA. Octanoyl-CoA + FAD <=> trans-Oct-2-enoyl-CoA + FADH2 (R03777, EC 1.3.8.7, 1.3.8.8). Catalysed by acyl-CoA dehydrogenase: Rmet_0845, Rmet_0968, Rmet_1814, Rmet_2199, ivd, ivd1, Rmet_3412, Rmet_3899, Rmet_4075, Rmet_4410, acdA, Rmet_4574, Rmet_4575, Rmet_4613, Rmet_5143, Rmet_5357, Rmet_5358, Rmet_5507, Rmet_5837; long-chain-acyl-CoA dehydrogenase: Rmet_5024, Rmet_5152, Rmet_5437.
18. trans-Oct-2-enoyl-CoA <=> (S)-3-Hydroxyoctanoyl-CoA. (S)-3-Hydroxyoctanoyl-CoA <=> trans-Oct-2-enoyl-CoA + H2O (R04746, EC 4.2.1.17). Catalysed by enoyl-CoA hydratase: paaF; 3-hydroxyacyl-CoA dehydrogenase / enoyl-CoA hydratase / 3-hydroxybutyryl-CoA epimerase: Rmet_5511.
19. (S)-3-Hydroxyoctanoyl-CoA <=> 3-Oxooctanoyl-CoA. (S)-3-Hydroxyoctanoyl-CoA + NAD+ <=> 3-Oxooctanoyl-CoA + NADH + H+ (R04745, EC 1.1.1.35). Catalysed by 3-hydroxyacyl-CoA dehydrogenase / enoyl-CoA hydratase / 3-hydroxybutyryl-CoA epimerase: Rmet_5511; 3-hydroxyacyl-CoA dehydrogenase: Rmet_0386, fadB, fadB1.
20. 3-Oxooctanoyl-CoA <=> Hexanoyl-CoA + Acetyl-CoA. Hexanoyl-CoA + Acetyl-CoA <=> CoA + 3-Oxooctanoyl-CoA (R04747, EC 2.3.1.16). Catalysed by acetyl-CoA acyltransferase: atoB, paaE, Rmet_5432, fadA.
21. Hexanoyl-CoA => trans-Hex-2-enoyl-CoA. Hexanoyl-CoA + FAD <=> trans-Hex-2-enoyl-CoA + FADH2 (R04751, EC 1.3.8.1, 1.3.8.7, 1.3.8.8). Catalysed by butyryl-CoA dehydrogenase: Rmet_0108; acyl-CoA dehydrogenase: Rmet_0845, Rmet_0968, Rmet_1814, Rmet_2199, ivd, ivd1, Rmet_3412, Rmet_3899, Rmet_4075, Rmet_4410, acdA, Rmet_4574, Rmet_4575, Rmet_4613, Rmet_5143, Rmet_5357, Rmet_5358, Rmet_5507, Rmet_5837; long-chain-acyl-CoA dehydrogenase: Rmet_5024, Rmet_5152, Rmet_5437.
22. trans-Hex-2-enoyl-CoA <=> (S)-Hydroxyhexanoyl-CoA. (S)-Hydroxyhexanoyl-CoA <=> trans-Hex-2-enoyl-CoA + H2O (R04749, EC 4.2.1.17). Catalysed by enoyl-CoA hydratase: paaF; 3-hydroxyacyl-CoA dehydrogenase / enoyl-CoA hydratase / 3-hydroxybutyryl-CoA epimerase: Rmet_5511.
23. (S)-Hydroxyhexanoyl-CoA <=> 3-Oxohexanoyl-CoA. (S)-Hydroxyhexanoyl-CoA + NAD+ <=> 3-Oxohexanoyl-CoA + NADH + H+ (R04748, EC 1.1.1.35). Catalysed by 3-hydroxyacyl-CoA dehydrogenase / enoyl-CoA hydratase / 3-hydroxybutyryl-CoA epimerase: Rmet_5511; 3-hydroxyacyl-CoA dehydrogenase: Rmet_0386, fadB, fadB1.
24. 3-Oxohexanoyl-CoA <=> Butanoyl-CoA + Acetyl-CoA. Acetyl-CoA + Butanoyl-CoA <=> CoA + 3-Oxohexanoyl-CoA (R01177, EC 2.3.1.16, 2.3.1.9). Catalysed by acetyl-CoA C-acetyltransferase: atoB (Rmet_0106), phaA (Rmet_1357), bktB (Rmet_1362), atoB, Rmet_3805, Rmet_4413, paaE, Rmet_5432, Rmet_5499, Rmet_5510, Rmet_5540; acetyl-CoA acyltransferase: atoB, paaE, Rmet_5432, fadA.
25. Butanoyl-CoA <=> Crotonoyl-CoA. Butanoyl-CoA + FAD <=> FADH2 + Crotonoyl-CoA (R01175, EC 1.3.8.1, 1.3.8.7). Catalysed by butyryl-CoA dehydrogenase: Rmet_0108; acyl-CoA dehydrogenase: Rmet_0845, Rmet_0968, Rmet_1814, Rmet_2199, ivd, ivd1, Rmet_3412, Rmet_3899, Rmet_4075, Rmet_4410, acdA, Rmet_4574, Rmet_4575, Rmet_4613, Rmet_5143, Rmet_5357, Rmet_5358, Rmet_5507, Rmet_5837.
26. Crotonoyl-CoA <=> (S)-3-Hydroxybutanoyl-CoA. (S)-3-Hydroxybutanoyl-CoA <=> Crotonoyl-CoA + H2O (R03026, EC 4.2.1.17). Catalysed by enoyl-CoA hydratase: paaF; 3-hydroxyacyl-CoA dehydrogenase / enoyl-CoA hydratase / 3-hydroxybutyryl-CoA epimerase: Rmet_5511.
27. (S)-3-Hydroxybutanoyl-CoA <=> Acetoacetyl-CoA. (S)-3-Hydroxybutanoyl-CoA + NAD+ <=> Acetoacetyl-CoA + NADH + H+ (R01975, EC 1.1.1.35). Catalysed by 3-hydroxyacyl-CoA dehydrogenase / enoyl-CoA hydratase / 3-hydroxybutyryl-CoA epimerase: Rmet_5511; 3-hydroxyacyl-CoA dehydrogenase: Rmet_0386, fadB, fadB1.
28. Acetoacetyl-CoA <=> Acetyl-CoA. 2 Acetyl-CoA <=> CoA + Acetoacetyl-CoA (R00238, EC 2.3.1.16, 2.3.1.9). Catalysed by acetyl-CoA C-acetyltransferase: atoB, phaA, bktB, Rmet_3805, Rmet_4413, paaE, Rmet_5432, Rmet_5499, Rmet_5510, Rmet_5540; acetyl-CoA acyltransferase: atoB, paaE, Rmet_5432, fadA.

Reaction sequence 3 (genes listed for only part of it)
1. Acetyl-CoA => Malonyl-CoA. ATP + Acetyl-CoA + HCO3- <=> ADP + Orthophosphate + Malonyl-CoA (R00742, EC 6.4.1.2). Catalysed by acetyl-CoA carboxylase, biotin carboxylase subunit: accC (Rmet_3065); acetyl-CoA carboxylase carboxyl transferase subunit alpha: accA (Rmet_1087); acetyl-CoA carboxylase carboxyl transferase subunit beta: accD (Rmet_2464); acetyl-CoA carboxylase biotin carboxyl carrier protein: accB (Rmet_3064).
2. Malonyl-CoA => Malonyl-[acyl-carrier protein]. Malonyl-CoA + Acyl-carrier protein <=> CoA + Malonyl-[acyl-carrier protein] (R01626, EC 2.3.1.39). Catalysed by [acyl-carrier-protein] S-malonyltransferase: fabD (Rmet_2429).
3. From the substrate of step 1: Acetyl-CoA => Acetyl-[acyl-carrier protein]. Reaction R01624. No gene is listed for this step.
4. Acetyl-[acyl-carrier protein] + Malonyl-[acyl-carrier protein] => Acetoacetyl-[acp]. Reaction R04355 (Rmet_4389, fabF, fabB), as in step 1 of reaction sequence 1.
  Alternative to steps 3-4: Acetyl-CoA + Malonyl-[acyl-carrier protein] => Acetoacetyl-[acp]. Acetyl-CoA + Malonyl-[acyl-carrier protein] <=> Acetoacetyl-[acp] + CoA + CO2 (R10707, EC 2.3.1.180). Catalysed by 3-oxoacyl-[acyl-carrier-protein] synthase III: fabH (Rmet_2430).

Further reactions
  Hexadecanoic acid => Palmitoyl-CoA. ATP + Hexadecanoic acid + CoA <=> AMP + Palmitoyl-CoA + Diphosphate (R01280, EC 6.2.1.3). Catalysed by long-chain-fatty-acid---CoA ligase: Rmet_0214, fadD (Rmet_3148), Rmet_3215, Rmet_3798, Rmet_4068, fadD (Rmet_4454), fabD (Rmet_4502), AMP-dependent synthetase and ligase (Rmet_5528), Rmet_5827.
  Hexadecanoyl-[acp] => 3-Oxostearoyl-[acp]. Hexadecanoyl-[acp] + Malonyl-[acyl-carrier protein] <=> 3-Oxostearoyl-[acp] + Acyl-carrier protein + CO2 (R07762, EC 2.3.1.179, 2.3.1.41). Catalysed by 3-oxoacyl-[acyl-carrier-protein] synthase I: Rmet_4389; 3-oxoacyl-[acyl-carrier-protein] synthase II: fabF, fabB.
  3-Oxostearoyl-[acp] => (3R)-3-Hydroxyoctadecanoyl-[acyl-carrier protein]. 3-Oxostearoyl-[acp] + NADPH + H+ <=> (3R)-3-Hydroxyoctadecanoyl-[acyl-carrier protein] + NADP+ (R07763, EC 1.1.1.100). Catalysed by 3-oxoacyl-[acyl-carrier protein] reductase: tsaC, Rmet_0791, fabG, Rmet_2533, Rmet_3874, Rmet_4544, Rmet_5524, Rmet_5825.
  (3R)-3-Hydroxyoctadecanoyl-[acyl-carrier protein] => (2E)-Octadecenoyl-[acp]. (3R)-3-Hydroxyoctadecanoyl-[acyl-carrier protein] <=> (2E)-Octadecenoyl-[acp] + H2O (R07764, EC 2.3.1.-, 4.2.1.-). Catalysed by 3-hydroxyacyl-[acyl-carrier-protein] dehydratase: fabZ, fabA.
  (2E)-Octadecenoyl-[acp] => Octadecanoyl-[acyl-carrier protein]. (2E)-Octadecenoyl-[acp] + NADH + H+ <=> Octadecanoyl-[acyl-carrier protein] + NAD+ (R07765, EC 1.3.1.9). Catalysed by enoyl-[acyl-carrier protein] reductase I: fabI.
  Links Stearoyl-CoA and Oleoyl-CoA. Stearoyl-CoA + 2 Ferrocytochrome b5 + Oxygen + 2 H+ <=> Oleoyl-CoA + 2 Ferricytochrome b5 + 2 H2O (R02222, EC 1.14.19.1). Catalysed by stearoyl-CoA desaturase (Delta-9 desaturase): scd (Rmet_2875).

The pathway described above: Fatty acid metabolism - Cupriavidus metallidurans
KEGG pathway rme01212
Class: Pathway map

Modules complete in this genome
  beta-Oxidation, acyl-CoA synthesis (M00086)
  Fatty acid biosynthesis, initiation (M00082)
  Fatty acid biosynthesis, elongation (M00083)
  beta-Oxidation (M00087)
